Urea cycle in Escherichia coli KTE19
Subsystem of AGORA2 Escherichia coli KTE19, a genome-scale metabolic model of Escherichia coli KTE19, version 2.01. It holds 8 reactions and 19 genes.

- Acetyl-CoA + L-glutamate -> N-acetyl-L-glutamate(2-) + Coenzyme A + proton in the cytosol. N-acetylglutamate synthase (EC 2.3.1.1), encoded by 1169338.3.2524_1.peg.
- N(2)-acetyl-L-ornithine + Water <-> Acetate + Ornithine in the cytosol. Acetylornithine deacetylase, reversible (EC 3.5.1.14, 3.5.1.16), encoded by 1169338.3.1373_10.peg or 1169338.3.2337_14.peg or 1169338.3.3070_8.peg or 1169338.3.742_14.peg.
- L-arginine + Glycine <-> guanidinoacetic acid + Ornithine in the cytosol. Glycine Amidinotransferase, Cytosolic (EC 2.1.4.1), encoded by WE5_RS13220 or WE5_RS22395 or WE5_RS05650 or WE5_RS03310.
- Carbamoyl phosphate + Ornithine <-> L-citrulline + proton + hydrogenphosphate in the cytosol. ornithine carbamoyltransferase (EC 2.1.3.3), encoded by 1169338.3.4037_21.peg or 1169338.3.4042_21.peg.
- proton + Ornithine -> Carbon dioxide + Putrescine in the cytosol. Ornithine Decarboxylase (EC 4.1.1.17), encoded by (WP_001531487.1 or WE5_RS00045 or WP_016233536.1 or WE5_RS10660) or (WP_001120720.1 or WE5_RS11200).
- S-Adenosylmethioninamine + Putrescine -> 5-Methylthioadenosine + proton + Spermidine in the cytosol. Spermidine Synthase (EC 2.5.1.16), encoded by WE5_RS02780.
- 2-acetamido-5-oxopentanoate + Nicotinamide adenine dinucleotide phosphate + hydrogenphosphate <-> N-acetyl-L-gamma-glutamyl phosphate(3-) + proton + Nicotinamide adenine dinucleotide phosphate - reduced in the cytosol. N-acetyl-g-glutamyl-phosphate reductase (EC 1.2.1.38), encoded by 1169338.3.3717_5.peg.
- L-Glutamate 5-semialdehyde -> 1-Pyrroline-5-carboxylate + Water + proton in the cytosol. L-Glutamate 5-Semialdehyde Dehydratase (Spontaneous), no gene assigned.